Butanoate metabolism in Phocaeicola vulgatus ATCC 8482
Subsystem of KBase model GCF_000012825.1, a genome-scale metabolic model of Phocaeicola vulgatus ATCC 8482. It holds 3 reactions and 7 genes.
The model file names no subsystems; reactions are grouped by the subsystem or pathway that their identifiers have in BiGG, VMH, KEGG or MetaCyc, so a group may be only a fragment of its pathway.

1. rxn02527, EC 1.1.1.-
   NADH + H+ + Butanal <-> NAD + n-Butanol  (cytosol)
   Genes: BVU_RS15195
   KEGG R03544

2. Acetoacetate:CoA ligase (AMP-forming), EC 6.2.1.16
   ATP + CoA + Acetoacetate -> PPi + AMP + H+ + Acetoacetyl-CoA  (cytosol)
   Genes: BVU_RS00045 and BVU_RS15255 and BVU_RS07510 and BVU_RS19410 and BVU_RS13680
   KEGG R01357

3. ATP:butanoate 1-phosphotransferase, EC 2.7.2.7
   ATP + Butyrate <-> ADP + Butanoylphosphate  (cytosol)
   Genes: buk [BVU_RS06685]
   KEGG R01688

Genes: BVU_RS15195, BVU_RS00045, BVU_RS15255, BVU_RS07510, BVU_RS19410, BVU_RS13680, buk